Phenylobacterium-zucineum (paromita98/RECONSTRUCTION-OF-GENOME-SCALE-METABOLIC-MODEL): betaxanthin biosynthesis (via dopamine)
Organism: Phenylobacterium zucineum
6 reactions and 1 gene.

- H+ + L-Tryptophan => CO2 + Tryptamine in the cytosol. L-Tryptophan decarboxy-lyase (EC 4.1.1.28, 4.1.1.26, 4.1.1.27), no gene assigned.
- H+ + L-Phenylalanine => CO2 + Phenethylamine in the cytosol. L-phenylalanine carboxy-lyase (phenylethylamine-forming) (EC 4.1.1.28, 4.1.1.26, 4.1.1.27), no gene assigned.
- H+ + L-Tyrosine => CO2 + Tyramine in the cytosol. L-tyrosine carboxy-lyase (tyramine-forming) (EC 4.1.1.28, 4.1.1.25), encoded by NC_011144_1_765950_764532.
- H+ + L-Dopa => CO2 + Dopamine in the cytosol. 3,4-Dihydroxy-L-phenylalanine carboxy-lyase (EC 4.1.1.28, 4.1.1.25), encoded by NC_011144_1_765950_764532.
- H+ + 5-Hydroxy-L-tryptophan => CO2 + Serotonin in the cytosol. 5-Hydroxy-L-tryptophan decarboxy-lyase (EC 4.1.1.28, 4.1.1.26, 4.1.1.27), no gene assigned.
- H+ + 5-Hydroxykynurenine => CO2 + 5-Hydroxykynurenamine in the cytosol. 5-Hydroxykynurenamine decarboxy-lyase (EC 4.1.1.28, 4.1.1.26, 4.1.1.27), no gene assigned.